C4 photosynthetic carbon assimilation cycle, PEPCK type in an organism or community that the file does not name
Subsystem of C_beijerinckii_791 (DriesClose/Validation-PaRMMoSaHN), a genome-scale metabolic model of an organism or community that the file does not name. It holds 13 reactions and 11 genes.

reaction | equation | compartment | EC | gene rule | PMID
rxn00102_c0: carbonate hydro-lyase (carbon-dioxide-forming) | H+ + H2CO3 ⇌ H2O + CO2 | cytosol | 4.2.1.1 | HFBJIN_15515 and HFBJIN_15540 and HFBJIN_15545 | -
rxn00161_c0: (S)-Malate:NADP+ oxidoreductase(oxaloacetate-decarboxylating) | NADP + L-Malate → CO2 + Pyruvate + NADPH | cytosol | 1.1.1.40 | HFBJIN_20495 or HFBJIN_26290 | -
rxn00151_c0: ATP:pyruvate,phosphate phosphotransferase | Phosphate + Pyruvate + ATP → PPi + 2 H+ + AMP + Phosphoenolpyruvate | cytosol | 2.7.9.1 | HFBJIN_04710 | -
rxn00247_c0: ATP:oxaloacetate carboxy-lyase (transphosphorylating;phosphoenolpyruvate-forming) | ATP + Oxaloacetate ⇌ CO2 + ADP + Phosphoenolpyruvate | cytosol | 4.1.1.49 | - | -
rxn00251_c0: phosphate:oxaloacetate carboxy-lyase (adding phosphate;phosphoenolpyruvate-forming) | H2O + CO2 + Phosphoenolpyruvate → Phosphate + H+ + Oxaloacetate | cytosol | 4.1.1.31 | - | -
rxn00162_c0: oxaloacetate carboxy-lyase (pyruvate-forming) | H+ + Oxaloacetate → CO2 + Pyruvate | cytosol | 1.1.1.40 | HFBJIN_25400 or HFBJIN_20495 or HFBJIN_26290 | -
rxn00260_c0: L-Aspartate:2-oxoglutarate aminotransferase | 2-Oxoglutarate + L-Aspartate ⇌ L-Glutamate + Oxaloacetate | cytosol | 2.6.1.1 | HFBJIN_09260 or HFBJIN_21080 or HFBJIN_22180 | -
rxn00493_c0: L-Phenylalanine:2-oxoglutarate aminotransferase | 2-Oxoglutarate + L-Phenylalanine ⇌ L-Glutamate + Phenylpyruvate | cytosol | 2.6.1.1, 2.6.1.57, 2.6.1.27 | HFBJIN_09260 or HFBJIN_21080 or HFBJIN_22180 | -
rxn00527_c0: L-Tyrosine:2-oxoglutarate aminotransferase | 2-Oxoglutarate + L-Tyrosine ⇌ L-Glutamate + p-hydroxyphenylpyruvate | cytosol | 2.6.1.1 | HFBJIN_09260 or HFBJIN_21080 or HFBJIN_22180 | -
rxn00647_c0: L-Cysteine:2-oxoglutarate aminotransferase | 2-Oxoglutarate + L-Cysteine ⇌ L-Glutamate + Mercaptopyruvate | cytosol | 2.6.1.1 | HFBJIN_04210 or HFBJIN_09260 or HFBJIN_21080 or HFBJIN_22180 | -
rxn01757_c0: L-Cysteate:2-oxoglutarate aminotransferase | 2-Oxoglutarate + L-Cysteate ⇌ L-Glutamate + 3-Sulfopyruvate | cytosol | 2.6.1.1 | HFBJIN_09260 or HFBJIN_21080 or HFBJIN_22180 | -
rxn01906_c0: 3-Sulfino-L-alanine:2-oxoglutarate aminotransferase | 2-Oxoglutarate + 3-Sulfinoalanine ⇌ L-Glutamate + 3-Sulfinopyruvate | cytosol | 2.6.1.1 | HFBJIN_09260 or HFBJIN_21080 or HFBJIN_22180 | -
rxn15507_c0: L-erythro-4-Hydroxyglutamate:2-oxoglutarate aminotransferase | 2-Oxoglutarate + (2S,4R)-2-amino-4-hydroxypentanedioate ⇌ L-Glutamate + (2R)-2-hydroxy-4-oxopentanedioate | cytosol | 2.6.1.1 | HFBJIN_09260 or HFBJIN_21080 or HFBJIN_22180 | -